# Biosynthesis of secondary metabolites - Francisella tularensis subsp. holarctica F92 (part 1 of 2)
KEGG pathway fts01110
Organism: Francisella tularensis subsp. holarctica F92 (Prokaryotes > Bacteria > other Gammaproteobacteria > Francisella)
Derived from the reference map by orthology, which does not show that the pathway is active here.
Only part of this genome's gene assignments is listed here.
Class: Pathway map

Shikimate pathway, phosphoenolpyruvate + erythrose-4P => chorismate (module M00022, complete in this genome):
1) Phosphoenolpyruvate + D-Erythrose 4-phosphate <=> 2-Dehydro-3-deoxy-D-arabino-heptonate 7-phosphate. Phosphoenolpyruvate + D-Erythrose 4-phosphate + H2O <=> 2-Dehydro-3-deoxy-D-arabino-heptonate 7-phosphate + Orthophosphate (R01826, EC 2.5.1.54). Catalysed by 3-deoxy-7-phosphoheptulonate synthase: F92_06880.
2) 2-Dehydro-3-deoxy-D-arabino-heptonate 7-phosphate <=> 3-Dehydroquinate. 2-Dehydro-3-deoxy-D-arabino-heptonate 7-phosphate <=> 3-Dehydroquinate + Orthophosphate (R03083, EC 4.2.3.4). Catalysed by 3-dehydroquinate synthase: aroB (F92_04415).
3) 3-Dehydroquinate <=> 3-Dehydroshikimate. 3-Dehydroquinate <=> 3-Dehydroshikimate + H2O (R03084, EC 4.2.1.10). Catalysed by 3-dehydroquinate dehydratase II: F92_08820.
4) 3-Dehydroshikimate <=> Shikimate. Shikimate + NADP+ <=> 3-Dehydroshikimate + NADPH + H+ (R02413, EC 1.1.1.25). Catalysed by shikimate dehydrogenase: F92_00970.
5) Shikimate <=> Shikimate 3-phosphate. ATP + Shikimate <=> ADP + Shikimate 3-phosphate (R02412, EC 2.7.1.71). Catalysed by shikimate kinase: aroK (F92_04410).
6) Shikimate 3-phosphate <=> 5-O-(1-Carboxyvinyl)-3-phosphoshikimate. Phosphoenolpyruvate + Shikimate 3-phosphate <=> Orthophosphate + 5-O-(1-Carboxyvinyl)-3-phosphoshikimate (R03460, EC 2.5.1.19). Catalysed by 3-phosphoshikimate 1-carboxyvinyltransferase: F92_04700.
7) 5-O-(1-Carboxyvinyl)-3-phosphoshikimate <=> Chorismate. 5-O-(1-Carboxyvinyl)-3-phosphoshikimate <=> Chorismate + Orthophosphate (R01714, EC 4.2.3.5). Catalysed by chorismate synthase: F92_02040.

Tryptophan biosynthesis, chorismate => tryptophan (module M00023, complete in this genome):
1) Chorismate <=> Anthranilate. Chorismate + Ammonia <=> Anthranilate + Pyruvate + H2O (R00985, EC 4.1.3.27). Catalysed by anthranilate synthase component I: F92_10910; anthranilate synthase component II: F92_07000. Alternatively: Chorismate + L-Glutamine <=> Anthranilate + Pyruvate + L-Glutamate (R00986, EC 4.1.3.27). Catalysed by anthranilate synthase component I: F92_10910; anthranilate synthase component II: F92_07000.
2) Anthranilate <=> N-(5-Phospho-D-ribosyl)anthranilate. N-(5-Phospho-D-ribosyl)anthranilate + Diphosphate <=> Anthranilate + 5-Phospho-alpha-D-ribose 1-diphosphate (R01073, EC 2.4.2.18). Catalysed by anthranilate phosphoribosyltransferase: trpD (F92_10895).
3) N-(5-Phospho-D-ribosyl)anthranilate <=> 1-(2-Carboxyphenylamino)-1-deoxy-D-ribulose 5-phosphate (R03509, EC 5.3.1.24). Catalysed by indole-3-glycerol phosphate synthase / phosphoribosylanthranilate isomerase: F92_10865.
4) 1-(2-Carboxyphenylamino)-1-deoxy-D-ribulose 5-phosphate <=> Indoleglycerol phosphate. 1-(2-Carboxyphenylamino)-1-deoxy-D-ribulose 5-phosphate <=> Indoleglycerol phosphate + CO2 + H2O (R03508, EC 4.1.1.48). Catalysed by indole-3-glycerol phosphate synthase / phosphoribosylanthranilate isomerase: F92_10865.
5) Indoleglycerol phosphate <=> L-Tryptophan. L-Serine + Indoleglycerol phosphate <=> L-Tryptophan + D-Glyceraldehyde 3-phosphate + H2O (R02722, EC 4.2.1.20). Catalysed by tryptophan synthase alpha chain: trpA (F92_00545); tryptophan synthase beta chain: F92_00550.

Heme biosynthesis, plants and bacteria, glutamate => heme (module M00121, partly present):
1) L-Glutamate <=> L-Glutamyl-tRNA(Glu). tRNA(Glu) + L-Glutamate + ATP <=> L-Glutamyl-tRNA(Glu) + Diphosphate + AMP (R05578, EC 6.1.1.17). Catalysed by glutamyl-tRNA synthetase: gltX (F92_01210).
2) L-Glutamyl-tRNA(Glu) <=> (S)-4-Amino-5-oxopentanoate. L-Glutamyl-tRNA(Glu) + NADPH + H+ <=> (S)-4-Amino-5-oxopentanoate + tRNA(Glu) + NADP+ (R04109, EC 1.2.1.70). Catalysed by glutamyl-tRNA reductase: F92_09550.
3) (S)-4-Amino-5-oxopentanoate <=> 5-Aminolevulinate. 5-Aminolevulinate <=> (S)-4-Amino-5-oxopentanoate (R02272, EC 5.4.3.8). Catalysed by glutamate-1-semialdehyde 2,1-aminomutase: F92_07115.
4) 5-Aminolevulinate <=> Porphobilinogen. 2 5-Aminolevulinate <=> Porphobilinogen + 2 H2O (R00036, EC 4.2.1.24). Catalysed by porphobilinogen synthase: F92_08865.
5) Porphobilinogen <=> Hydroxymethylbilane. 4 Porphobilinogen + H2O <=> Hydroxymethylbilane + 4 Ammonia (R00084, EC 2.5.1.61). Catalysed by hydroxymethylbilane synthase: hemC (F92_00780).
6) Hydroxymethylbilane <=> Uroporphyrinogen III. Hydroxymethylbilane <=> Uroporphyrinogen III + H2O (R03165, EC 4.2.1.75). Catalysed by uroporphyrinogen-III synthase: F92_03585.
7) Uroporphyrinogen III <=> Coproporphyrinogen III. Uroporphyrinogen III <=> Coproporphyrinogen III + 4 CO2 (R03197, EC 4.1.1.37). Catalysed by uroporphyrinogen decarboxylase: hemE (F92_10030).
8) Coproporphyrinogen III <=> Protoporphyrinogen IX. Coproporphyrinogen III + Oxygen <=> Protoporphyrinogen IX + 2 CO2 + 2 H2O (R03220, EC 1.3.3.3). Catalysed by coproporphyrinogen III oxidase: F92_05650.
9) Protoporphyrinogen IX => Protoporphyrin. Reaction R03222 or R09489 or R12605.
10) Protoporphyrin <=> Heme. Protoporphyrin + Fe2+ <=> Heme + 2 H+ (R00310, EC 4.98.1.1). Catalysed by protoporphyrin/coproporphyrin ferrochelatase: F92_04530.

Valine/isoleucine biosynthesis, pyruvate => valine / 2-oxobutanoate => isoleucine (module M00019, partly present):
1) Pyruvate <=> (S)-2-Acetolactate. (S)-2-Acetolactate + CO2 <=> 2 Pyruvate (R00226, EC 2.2.1.6). Catalysed by acetolactate synthase I/III small subunit: F92_05040.
2) (S)-2-Acetolactate <=> 3-Hydroxy-3-methyl-2-oxobutanoic acid (R05071, EC 1.1.1.86). Catalysed by ketol-acid reductoisomerase: F92_05045.
3) 3-Hydroxy-3-methyl-2-oxobutanoic acid <=> (R)-2,3-Dihydroxy-3-methylbutanoate. (R)-2,3-Dihydroxy-3-methylbutanoate + NADP+ <=> 3-Hydroxy-3-methyl-2-oxobutanoic acid + NADPH + H+ (R04440, EC 1.1.1.86). Catalysed by ketol-acid reductoisomerase: F92_05045.
* Alternative to steps 2-3: (S)-2-Acetolactate => (R)-2,3-Dihydroxy-3-methylbutanoate. (R)-2,3-Dihydroxy-3-methylbutanoate + NADP+ <=> (S)-2-Acetolactate + NADPH + H+ (R04439, EC 1.1.1.86). Catalysed by ketol-acid reductoisomerase: F92_05045.
4) (R)-2,3-Dihydroxy-3-methylbutanoate <=> 3-Methyl-2-oxobutanoic acid. Reaction R04441.
5) 3-Methyl-2-oxobutanoic acid <=> L-Valine. L-Valine + 2-Oxoglutarate <=> 3-Methyl-2-oxobutanoic acid + L-Glutamate (R01214, EC 2.6.1.42). Catalysed by branched-chain amino acid aminotransferase: F92_00725.
6) New starting compound: 2-Oxobutanoate <=> (S)-2-Aceto-2-hydroxybutanoate. Pyruvate + 2-Oxobutanoate <=> (S)-2-Aceto-2-hydroxybutanoate + CO2 (R08648, EC 2.2.1.6). Catalysed by acetolactate synthase I/III small subunit: F92_05040.
7) (S)-2-Aceto-2-hydroxybutanoate <=> (R)-3-Hydroxy-3-methyl-2-oxopentanoate (R05069, EC 1.1.1.86). Catalysed by ketol-acid reductoisomerase: F92_05045.
8) (R)-3-Hydroxy-3-methyl-2-oxopentanoate <=> (R)-2,3-Dihydroxy-3-methylpentanoate. (R)-2,3-Dihydroxy-3-methylpentanoate + NADP+ <=> (R)-3-Hydroxy-3-methyl-2-oxopentanoate + NADPH + H+ (R05068, EC 1.1.1.86). Catalysed by ketol-acid reductoisomerase: F92_05045.
9) (R)-2,3-Dihydroxy-3-methylpentanoate <=> (S)-3-Methyl-2-oxopentanoic acid. Reaction R05070.
10) (S)-3-Methyl-2-oxopentanoic acid <=> L-Isoleucine. L-Isoleucine + 2-Oxoglutarate <=> (S)-3-Methyl-2-oxopentanoic acid + L-Glutamate (R02199, EC 2.6.1.42). Catalysed by branched-chain amino acid aminotransferase: F92_00725.

Riboflavin biosynthesis, plants and bacteria, GTP => riboflavin/FMN/FAD (module M00125, partly present):
1) GTP <=> 2,5-Diamino-6-(5-phospho-D-ribosylamino)pyrimidin-4(3H)-one. GTP + 4 H2O <=> Formate + 2,5-Diamino-6-(5-phospho-D-ribosylamino)pyrimidin-4(3H)-one + 2 Orthophosphate (R00425, EC 3.5.4.25). Catalysed by 3,4-dihydroxy 2-butanone 4-phosphate synthase / GTP cyclohydrolase II: F92_00430.
2) 2,5-Diamino-6-(5-phospho-D-ribosylamino)pyrimidin-4(3H)-one <=> 5-Amino-6-(5'-phosphoribosylamino)uracil. 2,5-Diamino-6-(5-phospho-D-ribosylamino)pyrimidin-4(3H)-one + H2O <=> 5-Amino-6-(5'-phosphoribosylamino)uracil + Ammonia (R03459, EC 3.5.4.26). Catalysed by diaminohydroxyphosphoribosylaminopyrimidine deaminase / 5-amino-6-(5-phosphoribosylamino)uracil reductase: F92_00440.
3) 5-Amino-6-(5'-phosphoribosylamino)uracil <=> 5-Amino-6-(5'-phospho-D-ribitylamino)uracil. 5-Amino-6-(5'-phospho-D-ribitylamino)uracil + NADP+ <=> 5-Amino-6-(5'-phosphoribosylamino)uracil + NADPH + H+ (R03458, EC 1.1.1.193). Catalysed by diaminohydroxyphosphoribosylaminopyrimidine deaminase / 5-amino-6-(5-phosphoribosylamino)uracil reductase: F92_00440.
4) 5-Amino-6-(5'-phospho-D-ribitylamino)uracil <=> 5-Amino-6-(1-D-ribitylamino)uracil. Reaction R07280.
5) New starting compound: D-Ribulose 5-phosphate <=> L-3,4-Dihydroxybutan-2-one 4-phosphate. D-Ribulose 5-phosphate <=> L-3,4-Dihydroxybutan-2-one 4-phosphate + Formate (R07281, EC 4.1.99.12). Catalysed by 3,4-dihydroxy 2-butanone 4-phosphate synthase / GTP cyclohydrolase II: F92_00430.
6) 5-Amino-6-(1-D-ribitylamino)uracil + L-3,4-Dihydroxybutan-2-one 4-phosphate <=> 6,7-Dimethyl-8-(D-ribityl)lumazine. 5-Amino-6-(1-D-ribitylamino)uracil + L-3,4-Dihydroxybutan-2-one 4-phosphate <=> 6,7-Dimethyl-8-(D-ribityl)lumazine + 2 H2O + Orthophosphate (R04457, EC 2.5.1.78). Catalysed by 6,7-dimethyl-8-ribityllumazine synthase: ribH (F92_00425).
7) 6,7-Dimethyl-8-(D-ribityl)lumazine <=> Riboflavin. 2 6,7-Dimethyl-8-(D-ribityl)lumazine <=> Riboflavin + 5-Amino-6-(1-D-ribitylamino)uracil (R00066, EC 2.5.1.9). Catalysed by riboflavin synthase: F92_00435.
8) Riboflavin <=> FMN. ATP + Riboflavin <=> ADP + FMN (R00549, EC 2.7.1.26). Catalysed by riboflavin kinase / FMN adenylyltransferase: F92_02355.
9) FMN <=> FAD. ATP + FMN <=> Diphosphate + FAD (R00161, EC 2.7.7.2). Catalysed by riboflavin kinase / FMN adenylyltransferase: F92_02355.

Ubiquinone biosynthesis, prokaryotes, chorismate (+ polyprenyl-PP) => ubiquinol (module M00117, partly present):
1) Chorismate <=> 4-Hydroxybenzoate. 4-Hydroxybenzoate + Pyruvate <=> Chorismate (R01302, EC 4.1.3.40). Catalysed by chorismate lyase: F92_01925.
2) 4-Hydroxybenzoate + all-trans-Polyprenyl diphosphate <=> 4-Hydroxy-3-polyprenylbenzoate. all-trans-Polyprenyl diphosphate + 4-Hydroxybenzoate <=> 4-Hydroxy-3-polyprenylbenzoate + Diphosphate (R05000, EC 2.5.1.39). Catalysed by 4-hydroxybenzoate polyprenyltransferase: ubiA (F92_01920).
3) 4-Hydroxy-3-polyprenylbenzoate <=> 2-Polyprenylphenol. Reaction R04985.
4) 2-Polyprenylphenol <=> 2-Polyprenyl-6-hydroxyphenol. 2-Polyprenylphenol + NADPH + H+ + Oxygen <=> 2-Polyprenyl-6-hydroxyphenol + NADP+ + H2O (R08768, EC 1.14.13.240). Catalysed by 2-polyprenylphenol 6-hydroxylase: F92_03990.
5) 2-Polyprenyl-6-hydroxyphenol <=> 2-Polyprenyl-6-methoxyphenol. 2-Polyprenyl-6-hydroxyphenol + S-Adenosyl-L-methionine <=> 2-Polyprenyl-6-methoxyphenol + S-Adenosyl-L-homocysteine (R08769, EC 2.1.1.222). Catalysed by 2-polyprenyl-6-hydroxyphenyl methylase / 3-demethylubiquinone-9 3-methyltransferase: F92_09070.
6) 2-Polyprenyl-6-methoxyphenol <=> 2-Methoxy-6-all-trans-polyprenyl-1,4-benzoquinol. 2-Polyprenyl-6-methoxyphenol + Oxygen <=> 2-Methoxy-6-all-trans-polyprenyl-1,4-benzoquinol + H2O (R12658, EC 1.14.13.-). Catalysed by 2-octaprenyl-6-methoxyphenol hydroxylase: F92_03985.
7) 2-Methoxy-6-all-trans-polyprenyl-1,4-benzoquinol <=> 5-Methoxy-2-methyl-3-(all-trans-polyprenyl)benzene-1,4-diol. S-Adenosyl-L-methionine + 2-Methoxy-6-all-trans-polyprenyl-1,4-benzoquinol <=> S-Adenosyl-L-homocysteine + 5-Methoxy-2-methyl-3-(all-trans-polyprenyl)benzene-1,4-diol (R09737, EC 2.1.1.201). Catalysed by demethylmenaquinone methyltransferase / 2-methoxy-6-polyprenyl-1,4-benzoquinol methylase: F92_02190.
8) 5-Methoxy-2-methyl-3-(all-trans-polyprenyl)benzene-1,4-diol <=> 3-Demethylubiquinol. 5-Methoxy-2-methyl-3-(all-trans-polyprenyl)benzene-1,4-diol + Reduced acceptor + Oxygen <=> 3-Demethylubiquinol + Acceptor + H2O (R12067, EC 1.14.99.60). Catalysed by 3-demethoxyubiquinol 3-hydroxylase: F92_05460.
9) 3-Demethylubiquinol <=> Ubiquinol. S-Adenosyl-L-methionine + 3-Demethylubiquinol <=> S-Adenosyl-L-homocysteine + Ubiquinol (R12657, EC 2.1.1.64). Catalysed by 2-polyprenyl-6-hydroxyphenyl methylase / 3-demethylubiquinone-9 3-methyltransferase: F92_09070.

C5 isoprenoid biosynthesis, non-mevalonate pathway (module M00096, partly present):
1) D-Glyceraldehyde 3-phosphate + Pyruvate <=> 1-Deoxy-D-xylulose 5-phosphate. Reaction R05636.
2) 1-Deoxy-D-xylulose 5-phosphate <=> 2-C-Methyl-D-erythritol 4-phosphate. 2-C-Methyl-D-erythritol 4-phosphate + NADP+ <=> 1-Deoxy-D-xylulose 5-phosphate + NADPH + H+ (R05688, EC 1.1.1.267). Catalysed by 1-deoxy-D-xylulose-5-phosphate reductoisomerase: F92_02920.
3) 2-C-Methyl-D-erythritol 4-phosphate <=> 4-(Cytidine 5'-diphospho)-2-C-methyl-D-erythritol. 2-C-Methyl-D-erythritol 4-phosphate + CTP <=> 4-(Cytidine 5'-diphospho)-2-C-methyl-D-erythritol + Diphosphate (R05633, EC 2.7.7.60). Catalysed by 2-C-methyl-D-erythritol 4-phosphate cytidylyltransferase: F92_08445.
4) 4-(Cytidine 5'-diphospho)-2-C-methyl-D-erythritol <=> 2-Phospho-4-(cytidine 5'-diphospho)-2-C-methyl-D-erythritol. 4-(Cytidine 5'-diphospho)-2-C-methyl-D-erythritol + ATP <=> 2-Phospho-4-(cytidine 5'-diphospho)-2-C-methyl-D-erythritol + ADP (R05634, EC 2.7.1.148). Catalysed by 4-diphosphocytidyl-2-C-methyl-D-erythritol kinase: ipk (F92_00840).
5) 2-Phospho-4-(cytidine 5'-diphospho)-2-C-methyl-D-erythritol <=> 2-C-Methyl-D-erythritol 2,4-cyclodiphosphate. 2-Phospho-4-(cytidine 5'-diphospho)-2-C-methyl-D-erythritol <=> 2-C-Methyl-D-erythritol 2,4-cyclodiphosphate + CMP (R05637, EC 4.6.1.12). Catalysed by 2-C-methyl-D-erythritol 2,4-cyclodiphosphate synthase: ispF (F92_04590).
6) 2-C-Methyl-D-erythritol 2,4-cyclodiphosphate <=> 1-Hydroxy-2-methyl-2-butenyl 4-diphosphate. 2-C-Methyl-D-erythritol 2,4-cyclodiphosphate + 2 Reduced ferredoxin <=> 1-Hydroxy-2-methyl-2-butenyl 4-diphosphate + H2O + 2 Oxidized ferredoxin (R08689, EC 1.17.7.1). Catalysed by (E)-4-hydroxy-3-methylbut-2-enyl-diphosphate synthase: ispG (F92_04835). Alternatively: 1-Hydroxy-2-methyl-2-butenyl 4-diphosphate + H2O + Oxidized flavodoxin <=> 2-C-Methyl-D-erythritol 2,4-cyclodiphosphate + Reduced flavodoxin (R10859, EC 1.17.7.3). Catalysed by (E)-4-hydroxy-3-methylbut-2-enyl-diphosphate synthase: ispG.
7) 1-Hydroxy-2-methyl-2-butenyl 4-diphosphate <=> Isopentenyl diphosphate. 1-Hydroxy-2-methyl-2-butenyl 4-diphosphate + 2 Reduced ferredoxin + 2 H+ <=> Isopentenyl diphosphate + 2 Oxidized ferredoxin + H2O (R05884, EC 1.17.7.4). Catalysed by 4-hydroxy-3-methylbut-2-en-1-yl diphosphate reductase: ispH (F92_01765).
8) Isopentenyl diphosphate <=> Dimethylallyl diphosphate. Reaction R01123.

Pantothenate biosynthesis, valine/L-aspartate => pantothenate (module M00119, partly present):
1) L-Valine <=> 3-Methyl-2-oxobutanoic acid. Reaction R01214 (F92_00725), as in step 5 of module M00019.
2) 3-Methyl-2-oxobutanoic acid <=> 2-Dehydropantoate. 5,10-Methylenetetrahydrofolate + 3-Methyl-2-oxobutanoic acid + H2O <=> Tetrahydrofolate + 2-Dehydropantoate (R01226, EC 2.1.2.11). Catalysed by 3-methyl-2-oxobutanoate hydroxymethyltransferase: panB (F92_03680).
3) 2-Dehydropantoate <=> (R)-Pantoate. (R)-Pantoate + NADP+ <=> 2-Dehydropantoate + NADPH + H+ (R02472, EC 1.1.1.169). Catalysed by 2-dehydropantoate 2-reductase: F92_03685.
4) New starting compound: L-Aspartate <=> beta-Alanine. L-Aspartate <=> beta-Alanine + CO2 (R00489, EC 4.1.1.11). Catalysed by aspartate 1-decarboxylase: F92_03670.
5) (R)-Pantoate + beta-Alanine <=> Pantothenate. ATP + (R)-Pantoate + beta-Alanine <=> AMP + Diphosphate + Pantothenate (R02473, EC 6.3.2.1). Catalysed by pantoate--beta-alanine ligase: F92_03675.

Threonine biosynthesis, aspartate => homoserine => threonine (module M00018, partly present):
1) L-Aspartate <=> 4-Phospho-L-aspartate. ATP + L-Aspartate <=> ADP + 4-Phospho-L-aspartate (R00480, EC 2.7.2.4). Catalysed by bifunctional aspartokinase / homoserine dehydrogenase 1: F92_02685.
2) 4-Phospho-L-aspartate <=> L-Aspartate 4-semialdehyde. L-Aspartate 4-semialdehyde + Orthophosphate + NADP+ <=> 4-Phospho-L-aspartate + NADPH + H+ (R02291, EC 1.2.1.11). Catalysed by aspartate-semialdehyde dehydrogenase: F92_02680.
3) L-Aspartate 4-semialdehyde <=> L-Homoserine. L-Homoserine + NAD+ <=> L-Aspartate 4-semialdehyde + NADH + H+ (R01773, EC 1.1.1.3). Catalysed by bifunctional aspartokinase / homoserine dehydrogenase 1: F92_02685. Alternatively: L-Homoserine + NADP+ <=> L-Aspartate 4-semialdehyde + NADPH + H+ (R01775, EC 1.1.1.3). Catalysed by bifunctional aspartokinase / homoserine dehydrogenase 1: F92_02685.
4) L-Homoserine <=> O-Phospho-L-homoserine. ATP + L-Homoserine <=> ADP + O-Phospho-L-homoserine (R01771, EC 2.7.1.39). Catalysed by homoserine kinase: F92_02690.
5) O-Phospho-L-homoserine <=> L-Threonine. Reaction R01466.

Glyoxylate cycle (module M00012, partly present):
1) Acetyl-CoA + Oxaloacetate <=> Citrate. Citrate + CoA <=> Acetyl-CoA + H2O + Oxaloacetate (R00351, EC 2.3.3.1). Catalysed by citrate synthase: F92_09910.
2) Citrate <=> cis-Aconitate. Citrate <=> cis-Aconitate + H2O (R01325, EC 4.2.1.3). Catalysed by aconitate hydratase A / 2-methylisocitrate dehydratase: F92_09825.
3) cis-Aconitate <=> Isocitrate. Isocitrate <=> cis-Aconitate + H2O (R01900, EC 4.2.1.3). Catalysed by aconitate hydratase A / 2-methylisocitrate dehydratase: F92_09825.
4) Isocitrate <=> Glyoxylate. Reaction R00479.
5) Acetyl-CoA + Glyoxylate => (S)-Malate. Reaction R00472 or R00473 then R10612.
6) (S)-Malate <=> Oxaloacetate. (S)-Malate + NAD+ <=> Oxaloacetate + NADH + H+ (R00342, EC 1.1.1.37). Catalysed by malate dehydrogenase: F92_05450.

Phenylalanine biosynthesis, chorismate => phenylpyruvate => phenylalanine (module M00024, partly present):
1) Chorismate <=> Prephenate (R01715, EC 5.4.99.5). Catalysed by chorismate mutase: F92_01770.
2) Prephenate <=> Phenylpyruvate. Prephenate <=> Phenylpyruvate + H2O + CO2 (R01373, EC 4.2.1.51, 4.2.1.91). Catalysed by cyclohexadienyl dehydratase: F92_01045; prephenate dehydratase: F92_07390.
3) Phenylpyruvate <=> L-Phenylalanine. L-Phenylalanine + 2-Oxoglutarate <=> Phenylpyruvate + L-Glutamate (R00694, EC 2.6.1.1). Catalysed by aspartate aminotransferase: F92_02090.

Trehalose biosynthesis, D-glucose-1P => trehalose (module M00565, partly present):
1) D-Glucose 1-phosphate <=> ADP-glucose. ATP + D-Glucose 1-phosphate <=> Diphosphate + ADP-glucose (R00948, EC 2.7.7.27). Catalysed by glucose-1-phosphate adenylyltransferase: glgC (F92_02630).
2) ADP-glucose <=> Amylose. ADP-glucose + Amylose <=> ADP + Amylose (R02421, EC 2.4.1.21). Catalysed by starch synthase: glgA (F92_02635).
3) Amylose <=> Starch (R02110, EC 2.4.1.18). Catalysed by 1,4-alpha-glucan branching enzyme: F92_02620.
4) Starch <=> Maltodextrin. Reaction R11261.
5) Maltodextrin <=> 1-alpha-D-[(1->4)-alpha-D-Glucosyl](n-1)-alpha-D-glucopyranoside. Reaction R01824.
6) 1-alpha-D-[(1->4)-alpha-D-Glucosyl](n-1)-alpha-D-glucopyranoside <=> alpha,alpha-Trehalose. Reaction R11256.

Leucine biosynthesis, 2-oxoisovalerate => 2-oxoisocaproate (module M00432, partly present):
1) 3-Methyl-2-oxobutanoic acid + Acetyl-CoA <=> alpha-Isopropylmalate. alpha-Isopropylmalate + CoA <=> Acetyl-CoA + 3-Methyl-2-oxobutanoic acid + H2O (R01213, EC 2.3.3.13). Catalysed by 2-isopropylmalate synthase: F92_00715.
2) alpha-Isopropylmalate <=> (2R,3S)-3-Isopropylmalate. alpha-Isopropylmalate <=> 2-Isopropylmaleate + H2O (R03968, EC 4.2.1.33). Catalysed by 3-isopropylmalate/(R)-2-methylmalate dehydratase large subunit: F92_10455; 3-isopropylmalate/(R)-2-methylmalate dehydratase small subunit: leuD (F92_10450). Then: (2R,3S)-3-Isopropylmalate <=> 2-Isopropylmaleate + H2O (R04001, EC 4.2.1.33). Catalysed by 3-isopropylmalate/(R)-2-methylmalate dehydratase large subunit: F92_10455; 3-isopropylmalate/(R)-2-methylmalate dehydratase small subunit: leuD.
3) (2R,3S)-3-Isopropylmalate => 4-Methyl-2-oxopentanoate. Reaction R04426 then R01652.

C10-C20 isoprenoid biosynthesis, bacteria (module M00364, partly present):
1) Dimethylallyl diphosphate + Isopentenyl diphosphate <=> Geranyl diphosphate. Dimethylallyl diphosphate + Isopentenyl diphosphate <=> Diphosphate + Geranyl diphosphate (R01658, EC 2.5.1.1). Catalysed by farnesyl diphosphate synthase: F92_02980.
2) Geranyl diphosphate + Isopentenyl diphosphate <=> trans,trans-Farnesyl diphosphate. Geranyl diphosphate + Isopentenyl diphosphate <=> Diphosphate + trans,trans-Farnesyl diphosphate (R02003, EC 2.5.1.10). Catalysed by farnesyl diphosphate synthase: F92_02980.
3) trans,trans-Farnesyl diphosphate + Isopentenyl diphosphate <=> Geranylgeranyl diphosphate. Reaction R02061.

dTDP-L-Rha biosynthesis, Glc-1P => dTDP-L-Rha (module M00793, partly present):
1) D-Glucose 1-phosphate <=> dTDP-glucose. dTTP + D-Glucose 1-phosphate <=> Diphosphate + dTDP-glucose (R02328, EC 2.7.7.24). Catalysed by glucose-1-phosphate thymidylyltransferase: F92_03300.
2) dTDP-glucose <=> dTDP-4-oxo-6-deoxy-D-glucose. dTDP-glucose <=> dTDP-4-oxo-6-deoxy-D-glucose + H2O (R06513, EC 4.2.1.46). Catalysed by dTDP-glucose 4,6-dehydratase: F92_03305.
3) dTDP-4-oxo-6-deoxy-D-glucose <=> dTDP-4-dehydro-beta-L-rhamnose. Reaction R06514.
4) dTDP-4-dehydro-beta-L-rhamnose <=> dTDP-L-rhamnose. Reaction R02777.

Further reactions:
* 3-Oxo-OPC8-CoA <=> OPC6-CoA. OPC6-CoA + Acetyl-CoA <=> CoA + 3-Oxo-OPC8-CoA (R07891, EC 2.3.1.16). Catalysed by acetyl-CoA acyltransferase: F92_03180.
* 3-Oxo-OPC6-CoA <=> OPC4-CoA. OPC4-CoA + Acetyl-CoA <=> CoA + 3-Oxo-OPC6-CoA (R07895, EC 2.3.1.16). Catalysed by acetyl-CoA acyltransferase: F92_03180.
* 3-Oxo-OPC4-CoA <=> (+)-7-Isojasmonic acid CoA. (+)-7-Isojasmonic acid CoA + Acetyl-CoA <=> CoA + 3-Oxo-OPC4-CoA (R07899, EC 2.3.1.16). Catalysed by acetyl-CoA acyltransferase: F92_03180.
* Acetyl-CoA <=> Acetoacetyl-CoA. 2 Acetyl-CoA <=> CoA + Acetoacetyl-CoA (R00238, EC 2.3.1.16). Catalysed by acetyl-CoA acyltransferase: F92_03180.
* 2-Phosphoglycolate <=> Glycolate. 2-Phosphoglycolate + H2O <=> Glycolate + Orthophosphate (R01334, EC 3.1.3.18). Catalysed by phosphoglycolate phosphatase: F92_08695.
* Glycine <=> L-Serine. 5,10-Methylenetetrahydrofolate + Glycine + H2O <=> Tetrahydrofolate + L-Serine (R00945, EC 2.1.2.1). Catalysed by glycine hydroxymethyltransferase: glyA (F92_03855).
* Glycine <=> Ammonia. Glycine + Tetrahydrofolate + NAD+ <=> 5,10-Methylenetetrahydrofolate + Ammonia + CO2 + NADH + H+ (R01221, EC 1.4.1.27). Catalysed by glycine cleavage system P protein (glycine dehydrogenase) subunit 1: F92_02600; glycine cleavage system P protein (glycine dehydrogenase) subunit 2: F92_02605; dihydrolipoyl dehydrogenase: F92_01675; glycine cleavage system H protein: F92_07865.
* Demethylmenaquinol <=> Menaquinol. Demethylmenaquinol + S-Adenosyl-L-methionine <=> Menaquinol + S-Adenosyl-L-homocysteine (R09736, EC 2.1.1.163). Catalysed by demethylmenaquinone methyltransferase / 2-methoxy-6-polyprenyl-1,4-benzoquinol methylase: F92_02190.
* D-Fructose 6-phosphate <=> D-Mannose 6-phosphate. D-Mannose 6-phosphate <=> D-Fructose 6-phosphate (R00772, EC 5.3.1.8). Catalysed by mannose-6-phosphate isomerase: F92_02070.
* D-Mannose 6-phosphate <=> D-Mannose 1-phosphate (R01818, EC 5.4.2.8). Catalysed by phosphomannomutase: F92_03325.
* D-Mannose 1-phosphate <=> GDP-mannose. GTP + D-Mannose 1-phosphate <=> Diphosphate + GDP-mannose (R00885, EC 2.7.7.13). Catalysed by mannose-1-phosphate guanylyltransferase: F92_03320.
* Anthraniloyl-CoA <=> 2-Methylquinolin-4-ol. Anthraniloyl-CoA + 2 Malonyl-CoA <=> 2-Methylquinolin-4-ol + 3 CO2 + 3 CoA (R12049, EC 2.3.1.-). Catalysed by acyl carrier protein: acpP (F92_06295).
* Indoleglycerol phosphate <=> Indole. Indoleglycerol phosphate <=> Indole + D-Glyceraldehyde 3-phosphate (R02340, EC 4.2.1.20). Catalysed by tryptophan synthase alpha chain: trpA; tryptophan synthase beta chain: F92_00550.
* L-Methionine <=> S-Adenosyl-L-methionine. Orthophosphate + Diphosphate + S-Adenosyl-L-methionine <=> ATP + L-Methionine + H2O (R00177, EC 2.5.1.6). Catalysed by S-adenosylmethionine synthetase: F92_09635.
* Ammonia <=> L-Glutamine. ATP + L-Glutamate + Ammonia <=> ADP + Orthophosphate + L-Glutamine (R00253, EC 6.3.1.2). Catalysed by glutamine synthetase: F92_10505.
* L-Glutamine <=> Carbamoyl phosphate. 2 ATP + L-Glutamine + HCO3- + H2O <=> 2 ADP + Orthophosphate + L-Glutamate + Carbamoyl phosphate (R00575, EC 6.3.5.5). Catalysed by carbamoyl-phosphate synthase large subunit: carB (F92_00175); carbamoyl-phosphate synthase small subunit: F92_00180.
* L-Arogenate <=> L-Phenylalanine. L-Arogenate <=> L-Phenylalanine + H2O + CO2 (R00691, EC 4.2.1.51, 4.2.1.91). Catalysed by cyclohexadienyl dehydratase: F92_01045; prephenate dehydratase: F92_07390.
* L-Lysine <=> Cadaverine. L-Lysine <=> Cadaverine + CO2 (R00462, EC 4.1.1.18). Catalysed by lysine decarboxylase: F92_02580.
* L-Glutamate + L-Cysteine => gamma-L-Glutamyl-L-cysteine. ATP + L-Glutamate + L-Cysteine <=> ADP + Orthophosphate + gamma-L-Glutamyl-L-cysteine (R00894, EC 6.3.2.2). Catalysed by glutamate---cysteine ligase: F92_07230.
